# Cardiolipin Biosynthesis CL(14:1(11Z)/16:0/18:0/18:0) (SMP0009157, PW010015)

Organism: Saccharomyces cerevisiae
Category: Metabolic

## Description
The biosynthesis of cardiolipin (CL) begins in the endoplasmic reticulum. Glycerone phosphate interacts with an NADPH resulting in the release of NADP and glycerol 3-phosphate. Glycerol 3-phosphate reacts with glycerol-3-phosphate O-acyltransferase resulting in the release of 1-acyl-sn-glycerol 3-phosphate (lysophosphatidic acid or LysoPA). The resulting compound reacts with an acyl-CoA via lysophosphatidate acyltransferase, resulting in the release of a phosphatidic acid (PA or 1,2-diacyl-sn-glycerol 3-phosphate). Phosphatidic acid is transported to the mitochondrial outer membrane. Once in, it gets transported into the mitochondrial inner membrane. The phosphatidic acid reacts with cytidine triphosphate through a phosphatidate cytidyltransferase resulting in the release of a CDP-diacylglycerol (CDP-DG). The resulting compound reacts with a glycerol 3-phosphate through a CDP-diacylglycerol-glycerol-3-phosphate 3-phosphatidyltransferase resulting in the release of cytidine monophosphate and phosphatidylglycerophosphate (PGP). PGP reacts with phosphatidylglycerophosphatase GEP4 resulting in the release of phosphatidylglycerol (PG). PG reacts with a CDP-DG through a cardiolipin synthase resulting in the release of CL and cytidine monophosphate. Cardiolipin remodelling begins with the removal of an acyl chain to form 1-monolysocardiolipin (1-MLCL) via the lipase Cld1p. This is followed by the enzyme Taz1p transferring an acyl chain from a phospholipid (e.g. phosphatidylcholine) to reform cardiolipin.

## Reactions
1. Hydrogen Ion + Glycerone phosphate + NADPH => NADP + Glycerol 3-phosphate
2. (2E)-Hexadecenoyl-CoA + Glycerol 3-phosphate => Coenzyme A + 1-palmitoylglycerol 3-phosphate; catalyst: Glycerol-3-phosphate O-acyltransferase (GPT2, SCT1)
3. Palmityl-CoA + 1-palmitoylglycerol 3-phosphate => Coenzyme A + PA(14:1(11Z)/16:0); catalyst: oleoyl-CoA: lysophosphatidate acyltransferase (LOA1, ALE1, TGL4, SLC1, TGL5)
4. Transport: PA(14:1(11Z)/16:0) [Mitochondrial Outer Membrane] => PA(14:1(11Z)/16:0) [Inner Membrane]; transporter: Ups1/Mdm35p heterodimer (UPS1, MDM35)
5. Transport: PA(14:1(11Z)/16:0) [Endoplasmic Reticulum] => PA(14:1(11Z)/16:0) [Mitochondrial Outer Membrane]; transporter: ERMES COMPLEX (MMM1, MDM12, MDM10, MDM34)
6. PA(14:1(11Z)/16:0) + Cytidine triphosphate + Hydrogen Ion => CDP-DG(14:1(11Z)/16:0) + Pyrophosphate; catalyst: Phosphatidate cytidylyltransferase (CDS1, TAM41); EC 2.7.7.41
7. CDP-DG(14:1(11Z)/16:0) + Glycerol 3-phosphate => Cytidine monophosphate + PGP(14:1(11Z)/16:0) + Hydrogen Ion; catalyst: CDP-diacylglycerol--glycerol-3-phosphate 3-phosphatidyltransferase (PGS1); EC 2.7.8.5
8. Water + PGP(14:1(11Z)/16:0) => PG(14:1(11Z)/16:0) + Phosphate; catalyst: Phosphatidylglycerophosphatase GEP4, mitochondrial (GEP4); EC 3.1.3.27
9. PG(14:1(11Z)/16:0) + CDP-DG(18:0/18:0) => Cytidine monophosphate + Hydrogen Ion + CL(14:1(11Z)/16:0/18:0/18:0); catalyst: Cardiolipin synthase (CMP-forming) (CRD1); EC 2.7.8.41
10. CL(14:1(11Z)/16:0/18:0/18:0) => CL(14:1(11Z)/16:0/18:0/18:0) (the change is not specified)
11. CL(14:1(11Z)/16:0/18:0/18:0) => 1-MLCL(0:0/16:0/18:0/18:0); catalyst: lipase Cldp1 (CENPK1137D_3078)
12. 1-MLCL(0:0/16:0/18:0/18:0) => 2-MLCL(16:0/18:0/18:0/0:0)
13. 2-MLCL(16:0/18:0/18:0/0:0) => 2-MLCL(16:0/18:0/18:0/0:0) (the change is not specified)
14. 2-MLCL(16:0/18:0/18:0/0:0) => CL(14:1(11Z)/16:0/18:0/18:0); catalyst: transacylase Taz1p (CENPK1137D_1833)

## Proteins
Glycerol-3-phosphate O-acyltransferase 2 (GPT2, P36148); Glycerol-3-phosphate O-acyltransferase 1 (SCT1, P32784); acyl-CoA:lyso-phospholipid acyltransferase (ALE1, Q08548); Probable 1-acyl-sn-glycerol-3-phosphate acyltransferase (SLC1, P33333); Lipase 4 (TGL4, P36165); Lysophosphatidic acid:oleoyl-CoA acyltransferase 1 (LOA1, Q06508); Lipase 5 (TGL5, Q12043); CDP-diacylglycerol--glycerol-3-phosphate 3-phosphatidyltransferase (PGS1, P25578); Phosphatidate cytidylyltransferase, mitochondrial (TAM41, P53230); Phosphatidylglycerophosphatase GEP4, mitochondrial (GEP4, P38812); Protein UPS1, mitochondrial (UPS1, Q05776); Mitochondrial distribution and morphology protein 34 (MDM34, P53083); Phosphatidate cytidylyltransferase (CDS1, P38221); Mitochondrial distribution and morphology protein 35 (MDM35, O60200); Maintenance of mitochondrial morphology protein 1 (MMM1, P41800); Mitochondrial distribution and morphology protein 10 (MDM10, P18409); Mitochondrial distribution and morphology protein 12 (MDM12, Q92328); Cardiolipin synthase (CMP-forming) (CRD1, Q07560); lipase Cldp1 (CENPK1137D_3078, N1P9W4); transacylase Taz1p (CENPK1137D_1833, N1NWI7)

## Metabolites
(2E)-Hexadecenoyl-CoA; 1-MLCL(0:0/16:0/18:0/18:0); 1-palmitoylglycerol 3-phosphate; 2-MLCL(16:0/18:0/18:0/0:0); CDP-DG(14:1(11Z)/16:0); CDP-DG(18:0/18:0); CL(14:1(11Z)/16:0/18:0/18:0); Coenzyme A; Cytidine monophosphate; Cytidine triphosphate; Glycerol 3-phosphate; Glycerone phosphate; Hydrogen Ion; NADP; NADPH; PA(14:1(11Z)/16:0); PG(14:1(11Z)/16:0); PGP(14:1(11Z)/16:0); Palmityl-CoA; Phosphate; Pyrophosphate; Water